bin27.mdl (vicru93/Community-scale-metabolic-modelling-in-AD): Phenylalanine metabolism
Organism: an organism or community that the file does not name
4 reactions and 14 genes.
The model file names no subsystems; reactions are grouped by the subsystem or pathway that their identifiers have in BiGG, VMH, KEGG or MetaCyc, so a group may be only a fragment of its pathway.

1. 2-phenylacetamide amidohydrolase, EC 3.5.1.4
   H2O + H+ + 2-Phenylacetamide ⇌ NH3 + PACT  (cytosol)
   Genes: bin27.fa_assembly.RAST.CDS.1978

2. acetaldehyde:NAD+ oxidoreductase (CoA-acetylating), EC 1.2.1.10
   NAD + CoA + Acetaldehyde ⇌ NADH + Acetyl-CoA + H+  (cytosol)
   Genes: bin27.fa_assembly.RAST.CDS.1875 and bin27.fa_assembly.RAST.CDS.1875_mRNA

3. (S)-3-hydroxyacyl-CoA:NAD+ oxidoreductase, EC 1.1.1.35, 1.1.1.157
   NAD + 4 H+ + (3S)-3-Hydroxyadipyl-CoA ⇌ NADH + 3-Oxoadipyl-CoA  (cytosol)
   Genes: bin27.fa_assembly.RAST.CDS.760 and bin27.fa_assembly.RAST.CDS.224_mRNA and bin27.fa_assembly.RAST.CDS.224 and bin27.fa_assembly.RAST.CDS.235

4. L-Phenylalanine:2-oxoglutarate aminotransferase, EC 2.6.1.5, 2.6.1.1, 2.6.1.57, 2.6.1.58, 2.6.1.9
   2-Oxoglutarate + L-Phenylalanine ⇌ L-Glutamate + Phenylpyruvate  (cytosol)
   Genes: (bin27.fa_assembly.RAST.CDS.1352 and bin27.fa_assembly.RAST.CDS.1819 and bin27.fa_assembly.RAST.CDS.2200 and bin27.fa_assembly.RAST.CDS.1818 and bin27.fa_assembly.RAST.CDS.2200_mRNA and bin27.fa_assembly.RAST.CDS.1084 and bin27.fa_assembly.RAST.CDS.1352_mRNA) or (bin27.fa_assembly.RAST.CDS.1819 and bin27.fa_assembly.RAST.CDS.1084 and bin27.fa_assembly.RAST.CDS.1818)

Genes: bin27.fa_assembly.RAST.CDS.1978, bin27.fa_assembly.RAST.CDS.1875, bin27.fa_assembly.RAST.CDS.1875_mRNA, bin27.fa_assembly.RAST.CDS.760, bin27.fa_assembly.RAST.CDS.224_mRNA, bin27.fa_assembly.RAST.CDS.224, bin27.fa_assembly.RAST.CDS.235, bin27.fa_assembly.RAST.CDS.1352, bin27.fa_assembly.RAST.CDS.1819, bin27.fa_assembly.RAST.CDS.2200, bin27.fa_assembly.RAST.CDS.1818, bin27.fa_assembly.RAST.CDS.2200_mRNA, bin27.fa_assembly.RAST.CDS.1084, bin27.fa_assembly.RAST.CDS.1352_mRNA